1263011.0 (lanl/friendlyNets): Arginine and proline metabolism
Organism: Firmicutes bacterium CAG:238
12 reactions and 19 genes.
The model file names no subsystems; reactions are grouped by the subsystem or pathway that their identifiers have in BiGG, VMH, KEGG or MetaCyc, so a group may be only a fragment of its pathway.

1. N-Methylimidazolidine-2,4-dione amidohydrolase (ATP-hydrolysing), EC 3.5.2.14
   N-Methylhydantoin + 2 H2O + ATP -> N-Carbamoylsarcosine + ADP + Phosphate + 2 H+  (cytosol)
   Genes: CDA90874.1 or CDA90875.1

2. L-Arginine iminohydrolase, EC 3.5.3.6
   L-Arginine + H2O -> Citrulline + NH3  (cytosol)
   Genes: CDA92187.1

3. N-acetyl-L-citrulline amidohydrolase, EC 3.5.1.16
   N-Acetyl-L-citrulline + H2O <-> Acetate + Citrulline  (cytosol)
   Genes: CDA91427.1 or CDA92583.1 or CDA89354.1 or CDA90754.1 or CDA92379.1 or CDA91091.1 or CDA89403.1

4. N2-Acetyl-L-ornithine amidohydrolase, EC 3.5.1.14, 3.5.1.16
   N-Acetylornithine + H2O <-> Acetate + Ornithine  (cytosol)
   Genes: CDA91427.1 or CDA92583.1 or CDA89354.1 or CDA90754.1 or CDA92379.1 or CDA91091.1 or CDA89403.1

5. L-ornithine ammonia-lyase (cyclizing; L-proline-forming), EC 4.3.1.12
   Ornithine -> NH3 + L-Proline  (cytosol)
   Genes: CDA90127.1 or CDA91062.1 or CDA90048.1

6. L-Proline:NADP+ 5-oxidoreductase, EC 1.5.1.2
   NADP + L-Proline <-> 1-Pyrroline-5-carboxylate + NADPH + 2 H+  (cytosol)
   Genes: CDA91322.1

7. L-Proline:NAD+ 5-oxidoreductase, EC 1.5.1.2
   NAD + L-Proline <-> NADH + 2 H+ + 1-Pyrroline-5-carboxylate  (cytosol)
   Genes: CDA91322.1

8. Carbamoyl-phosphate:L-ornithine carbamoyltransferase, EC 2.1.3.3
   Ornithine + Carbamoylphosphate -> Phosphate + H+ + Citrulline  (cytosol)
   Genes: CDA92186.1

9. Agmatine amidinohydrolase, EC 3.5.3.11
   Agmatine + H2O -> Urea + Putrescine  (cytosol)
   Genes: CDA91090.1 or CDA91055.1

10. 4-Aminobutyraldehyde:NAD+ oxidoreductase, EC 1.2.1.3
   4-Aminobutanal + H2O + NADP -> GABA + NADPH + 2 H+  (cytosol)
   Genes: CDA89454.1 or CDA91720.1

11. 4-aminobutanal:NAD+ 1-oxidoreductase, EC 1.2.1.-, 1.2.1.19, 1.2.1.3
   H2O + NAD + 4-Aminobutanal -> NADH + 2 H+ + GABA  (cytosol)
   Genes: CDA89454.1 or CDA91720.1

12. L-glutamate 5-semialdehyde dehydratase (spontaneous)
   L-Glutamate5-semialdehyde -> H2O + H+ + 1-Pyrroline-5-carboxylate  (cytosol)

Genes: CDA90874.1, CDA90875.1, CDA92187.1, CDA90127.1, CDA91062.1, CDA90048.1, CDA91322.1, CDA91427.1, CDA92583.1, CDA89354.1, CDA90754.1, CDA92379.1, CDA91091.1, CDA89403.1, CDA91090.1, CDA91055.1, CDA89454.1, CDA91720.1, CDA92186.1